Lactobacillus plantarum strain C410L1 (Tjmoutinho/Lactobacillus): Taurine and hypotaurine metabolism
Organism: Lactiplantibacillus plantarum
3 reactions and 5 genes.
The model file names no subsystems; reactions are grouped by the subsystem or pathway that their identifiers have in BiGG, VMH, KEGG or MetaCyc, so a group may be only a fragment of its pathway.

- ATP + Acetate <-> ADP + Acetylphosphate in the cytosol. ATP:acetate phosphotransferase (EC 2.7.2.1, 2.7.2.15), encoded by 1590_._310_._peg_._2203 or 1590_._310_._peg_._2289 or 1590_._310_._peg_._579.
- Phosphate + Acetyl-CoA <-> CoA + Acetylphosphate in the cytosol. acetyl-CoA:phosphate acetyltransferase (EC 2.3.1.8), encoded by 1590_._310_._peg_._1862.
- L-Arginine + Taurine <-> Ornithine + Taurocyamine in the cytosol. L-arginine:taurine amidinotransferase (EC 2.1.4.1), encoded by 1590_._310_._peg_._2553.